# Cardiolipin Biosynthesis CL(16:0/16:1(9Z)/18:1(9Z)/16:1(9Z)) (SMP0027081, PW027958)

Organism: Homo sapiens
Category: Metabolite Pathway / Metabolic

## Description
Cardiolipin (CL) is an important component of the inner mitochondrial membrane where it constitutes about 20% of the total lipid composition. It is essential for the optimal function of numerous enzymes that are involved in mitochondrial energy metabolism. (Wikipedia) Cardiolipin biosynthesis occurs mainly in the mitochondria, but there also exists an alternative synthesis route for CDP-diacylglycerol that takes place in the endoplasmic reticulum. This second route may supplement this pathway. All membrane-localized enzymes are coloured dark green in the image. First, dihydroxyacetone phosphate (or glycerone phosphate) from glycolysis is used by the cytosolic enzyme glycerol-3-phosphate dehydrogenase [NAD(+)] to synthesize sn-glycerol 3-phosphate. Second, the mitochondrial outer membrane enzyme glycerol-3-phosphate acyltransferase esterifies an acyl-group to the sn-1 position of sn-glycerol 3-phosphate to form 1-acyl-sn-glycerol 3-phosphate (lysophosphatidic acid or LPA). Third, the enzyme 1-acyl-sn-glycerol-3-phosphate acyltransferase converts LPA into phosphatidic acid (PA or 1,2-diacyl-sn-glycerol 3-phosphate) by esterifying an acyl-group to the sn-2 position of the glycerol backbone. PA is then transferred to the inner mitochondrial membrane to continue cardiolipin synthesis. Fourth, magnesium-dependent phosphatidate cytidylyltransferase catalyzes the conversion of PA into CDP-diacylglycerol. Fifth, CDP-diacylglycerol--glycerol-3-phosphate 3-phosphatidyltransferase synthesizes phosphatidylglycerophosphate (PGP). Sixth, phosphatidylglycerophosphatase and protein-tyrosine phosphatase dephosphorylates PGP to form phosphatidylglycerol (PG). Last, cardiolipin synthase catalyzes the synthesis of cardiolipin by transferring a phosphatidyl group from a second CDP-diacylglycerol to PG. It requires a divalent metal cation cofactor.

## Proteins
Phosphatidate cytidylyltransferase 2 (CDS2, O95674); Cardiolipin synthase (CRLS1, Q9UJA2); CDP-diacylglycerol--glycerol-3-phosphate 3-phosphatidyltransferase, mitochondrial (PGS1, Q32NB8); Glycerol-3-phosphate acyltransferase 1, mitochondrial (GPAM, Q9HCL2); Glycerol-3-phosphate dehydrogenase [NAD(+)], cytoplasmic (GPD1, P21695); Phosphatidylglycerophosphatase and protein-tyrosine phosphatase 1 (PTPMT1, Q8WUK0); 1-acyl-sn-glycerol-3-phosphate acyltransferase epsilon (AGPAT5, Q9NUQ2)

## Metabolites
CDP-DG(16:0/16:1(9Z)); CDP-DG(18:1(9Z)/16:1(9Z)); CL(16:0/16:1(9Z)/18:1(9Z)/16:1(9Z)); Coenzyme A; Cytidine monophosphate; Cytidine triphosphate; Dihydroxyacetone phosphate; Glycerol 3-phosphate; Hydrogen Ion; LPA(16:0/0:0); NAD; NADH; PA(16:0/16:1(9Z)); PG(16:0/16:1(9Z)); PGP(16:0/16:1(9Z)); Palmitoleyl-CoA; Palmityl-CoA; Phosphate; Pyrophosphate; Water

## Steps
1. NADH + Dihydroxyacetone phosphate + Hydrogen Ion => NAD + Glycerol 3-phosphate; enzyme: Glycerol-3-phosphate dehydrogenase [NAD(+)], cytoplasmic (GPD1)
2. Palmityl-CoA + Glycerol 3-phosphate => Coenzyme A + LPA(16:0/0:0); enzyme: Glycerol-3-phosphate acyltransferase 1, mitochondrial (GPAM)
3. LPA(16:0/0:0) + Palmitoleyl-CoA => Coenzyme A + PA(16:0/16:1(9Z)); enzyme: 1-acyl-sn-glycerol-3-phosphate acyltransferase epsilon (AGPAT5)
4. Cytidine triphosphate + PA(16:0/16:1(9Z)) => CDP-DG(16:0/16:1(9Z)) + Pyrophosphate; enzyme: Phosphatidate cytidylyltransferase 2 (CDS2); EC 2.7.7.41
5. CDP-DG(16:0/16:1(9Z)) + Glycerol 3-phosphate => PGP(16:0/16:1(9Z)) + Cytidine monophosphate; enzyme: CDP-diacylglycerol--glycerol-3-phosphate 3-phosphatidyltransferase, mitochondrial (PGS1); EC 2.7.8.5
6. PGP(16:0/16:1(9Z)) + Water => PG(16:0/16:1(9Z)) + Phosphate; enzyme: Phosphatidylglycerophosphatase and protein-tyrosine phosphatase 1 (PTPMT1)
7. PG(16:0/16:1(9Z)) + CDP-DG(18:1(9Z)/16:1(9Z)) => Cytidine monophosphate + CL(16:0/16:1(9Z)/18:1(9Z)/16:1(9Z)); enzyme: Cardiolipin synthase (CRLS1)

## Linked pathways
Glycolysis via Dihydroxyacetone phosphate

## References
PMID 16678169, PMID 21173190, PMID 22409430, PMID 18238778, PMID 16460752, PMID 24549054, PMID 7772607, PMID 14702039, PMID 17974005